AGORA2 Streptococcus sp SK140: Vitamin B12 metabolism
Organism: Streptococcus sp SK140
6 reactions.

1. Cobinamide adenyltransferase, EC 2.5.1.17
   ATP + Cobinamide + proton <=> Adenosyl cobinamide + triphosphate(5-)  (cytosol)

2. Adenosyl cobinamide kinase, EC 2.7.1.156
   Adenosyl cobinamide + ATP => Adenosyl cobinamide phosphate + ADP + proton  (cytosol)

3. Adenosyl cobinamide phosphate guanyltransferase, EC 2.7.1.156
   Adenosyl cobinamide phosphate + GTP + proton => Adenosine-GDP-cobinamide + Diphosphate  (cytosol)

4. Adenosylcobalamin 5-phosphate synthase, EC 3.1.3.73
   Adenosine-GDP-cobinamide + N1-(alpha-D-ribosyl)-5,6-dimethylbenzimidazole => Adenosylcobalamin + GMP + proton  (cytosol)

5. Oxygen Independent coproporphyrinogen-III oxidase, EC 1.3.99.22
   2 S-Adenosyl-L-methionine + Coproporphyrinogen III => 2 Carbon dioxide + 2 5-Deoxyadenosine + 2 L-methionine + Protoporphyrinogen IX  (cytosol)

6. alpha-ribazole 5-phosphate phosphatase, EC 3.1.3.-
   N1-(5-Phospho-alpha-D-ribosyl)-5,6-dimethylbenzimidazole + Water => hydrogenphosphate + N1-(alpha-D-ribosyl)-5,6-dimethylbenzimidazole  (cytosol)